One subsystem of AGORA2 Clostridioides difficile QCD 63q42, a genome-scale metabolic model of Clostridioides difficile QCD 63q42, version 2.01: 3 reactions and 6 genes.

reaction | equation | compartment | EC | gene rule | PMID
CDP-3,6-dideoxy-D-glucose 2-epimerase | CDP-3,6-dideoxy-D-glucose <-> CDP-3,6-dideoxy-D-mannose | cytosol | - | WP_009895995.1 or QAB_RS0206940 | -
Glucose-1-Phosphate Thymidylyltransferase | dTTP + D-Glucose 1-phosphate + proton -> dTDP-glucose(2-) + Diphosphate | cytosol | 2.7.7.24 | WP_009895319.1 or QAB_RS0203545 | -
DTDPglucose 4, 6-Dehydratase | dTDP-glucose(2-) -> dTDP-4-dehydro-6-deoxy-alpha-D-glucose(2-) + Water | cytosol | 4.2.1.46 | QAB_RS0203555 or WP_009895320.1 | -

Genes: WP_009895995.1, QAB_RS0206940, WP_009895319.1, QAB_RS0203545, QAB_RS0203555, WP_009895320.1

Subsystem: Nucleotide sugar metabolism